Glycerophospholipid metabolism - Solibacillus silvestris DSM 12223
KEGG pathway ssil00564
Organism: Solibacillus silvestris DSM 12223 (Prokaryotes > Bacteria > Bacilli > Solibacillus)
Derived from the reference map by orthology, which does not show that the pathway is active here.
Class: Metabolism > Lipid metabolism

Phosphatidylethanolamine (PE) biosynthesis, PA => PS => PE (module M00093, complete in this genome)
(1) Phosphatidate => CDP-diacylglycerol. CTP + Phosphatidate <=> Diphosphate + CDP-diacylglycerol (R01799, EC 2.7.7.41). Catalysed by phosphatidate cytidylyltransferase: SOLI23_03760.
(2) CDP-diacylglycerol => Phosphatidylserine. CDP-diacylglycerol + L-Serine <=> CMP + Phosphatidylserine (R01800, EC 2.7.8.8). Catalysed by CDP-diacylglycerol---serine O-phosphatidyltransferase: SOLI23_07210, SOLI23_11170.
(3) Phosphatidylserine => Phosphatidylethanolamine. Phosphatidylserine <=> Phosphatidylethanolamine + CO2 (R02055, EC 4.1.1.65). Catalysed by phosphatidylserine decarboxylase: SOLI23_11165.

Further reactions
  1,2-Diacyl-sn-glycerol => Phosphatidate. ATP + 1,2-Diacyl-sn-glycerol <=> ADP + Phosphatidate (R02240, EC 2.7.1.107). Catalysed by diacylglycerol kinase (ATP): SOLI23_16105.
  sn-Glycero-3-phosphocholine => sn-Glycerol 3-phosphate + Choline. sn-Glycero-3-phosphocholine + H2O <=> Choline + sn-Glycerol 3-phosphate (R01030, EC 3.1.4.46). Catalysed by glycerophosphoryl diester phosphodiesterase: SOLI23_02960, SOLI23_04865, SOLI23_05700, SOLI23_10230, SOLI23_14545.
  sn-Glycerol 3-phosphate <=> Glycerone phosphate. sn-Glycerol 3-phosphate + NAD+ <=> Glycerone phosphate + NADH + H+ (R00842, EC 1.1.1.94). Catalysed by glycerol-3-phosphate dehydrogenase (NAD(P)+): gpsA (SOLI23_04950).
  1-Acyl-sn-glycerol 3-phosphate => Phosphatidate. Phosphatidate + CoA <=> 1-Acyl-sn-glycerol 3-phosphate + Acyl-CoA (R02241, EC 2.3.1.51). Catalysed by 1-acyl-sn-glycerol-3-phosphate acyltransferase: SOLI23_17035.
  sn-Glycerol 1-phosphate => Heptaprenylglyceryl phosphate. sn-Glycerol 1-phosphate + all-trans-Heptaprenyl diphosphate <=> Heptaprenylglyceryl phosphate + Diphosphate (R12699, EC 2.5.1.-). Catalysed by heptaprenylglyceryl phosphate synthase: SOLI23_16295.
  Heptaprenylglycerol => Diacetylheptaprenylglycerol. Heptaprenylglycerol + 2 Acetyl-CoA <=> Diacetylheptaprenylglycerol + 2 CoA (R12701, EC 2.3.1.-). Catalysed by heptaprenylglycerol acetyltransferase: SOLI23_15040.
  sn-Glycerol 3-phosphate <=> Glycerone phosphate. sn-Glycerol 3-phosphate + NADP+ <=> Glycerone phosphate + NADPH + H+ (R00844, EC 1.1.1.94). Catalysed by glycerol-3-phosphate dehydrogenase (NAD(P)+): gpsA.
  sn-Glycerol 3-phosphate <=> Glycerone phosphate. sn-Glycerol 3-phosphate + FAD <=> Glycerone phosphate + FADH2 (R00848, EC 1.1.5.3). Catalysed by glycerol-3-phosphate dehydrogenase: SOLI23_09465, SOLI23_10320.
  sn-Glycerol 3-phosphate => 1-Acyl-sn-glycerol 3-phosphate. Acyl phosphate + sn-Glycerol 3-phosphate <=> 1-Acyl-sn-glycerol 3-phosphate + Orthophosphate (R12241, EC 2.3.1.275). Catalysed by acyl phosphate:glycerol-3-phosphate acyltransferase: SOLI23_00875, SOLI23_07775.
  sn-Glycero-3-phosphoethanolamine => Ethanolamine + sn-Glycerol 3-phosphate. sn-Glycero-3-phosphoethanolamine + H2O <=> Ethanolamine + sn-Glycerol 3-phosphate (R01470, EC 3.1.4.46). Catalysed by glycerophosphoryl diester phosphodiesterase: SOLI23_02960, SOLI23_04865, SOLI23_05700, SOLI23_10230, SOLI23_14545.
  CDP-diacylglycerol => Phosphatidylglycerophosphate. CDP-diacylglycerol + sn-Glycerol 3-phosphate <=> CMP + Phosphatidylglycerophosphate (R01801, EC 2.7.8.5). Catalysed by CDP-diacylglycerol---glycerol-3-phosphate 3-phosphatidyltransferase: SOLI23_03960.
  Phosphatidylglycerophosphate => Phosphatidylglycerol. Phosphatidylglycerophosphate + H2O <=> Phosphatidylglycerol + Orthophosphate (R02029, EC 3.1.3.27). Catalysed by phosphatidylglycerophosphatase: SOLI23_11160.
  Phosphatidylglycerol => Cardiolipin. 2 Phosphatidylglycerol <=> Cardiolipin + Glycerol (R07390, EC 2.7.8.-). Catalysed by cardiolipin synthase A/B: SOLI23_08330, SOLI23_16795.

Other genes on the map
  SOLI23_12725: lysophospholipase [K01048; EC 3.1.1.5]

Modules complete in this genome
  Phosphatidylethanolamine (PE) biosynthesis, PA => PS => PE (M00093)
